Pathway: Ribosome - Chlamydia trachomatis F/SWFPminus
KEGG pathway ctfw03010
Organism: Chlamydia trachomatis F/SWFPminus (Prokaryotes > Bacteria > Chlamydiota > Chlamydia)
Projected from a reference pathway through KEGG orthologs, so not all of it need apply to this organism.
Class: Genetic Information Processing > Translation

Genes
* rpsA (SWFP_1041): SSU ribosomal protein S1P [K02945]
* rpsB (SWFP_7411): SSU ribosomal protein S2 [K02967]
* rpsC (SWFP_5681): SSU ribosomal protein S3P [K02982]
* rpsD (SWFP_6751): SSU ribosomal protein S4P [K02986]
* rpsE (SWFP_5581): SSU ribosomal protein S5P [K02988]
* rpsF (SWFP_8811): SSU ribosomal protein S6P [K02990]
* rpsG (SWFP_4721): SSU ribosomal protein S7P [K02992]
* rpsH (SWFP_5611): SSU ribosomal protein S8P [K02994]
* rpsI (SWFP_1321): SSU ribosomal protein S9P [K02996]
* rpsJ (SWFP_4701): SSU ribosomal protein S10P [K02946]
* rpsK (SWFP_5541): SSU ribosomal protein S11P [K02948]
* rpsL (SWFP_4731): SSU ribosomal protein S12P [K02950]
* rpsM (SWFP_5551): SSU ribosomal protein S13P [K02952]
* rpsN (SWFP_8641): SSU ribosomal protein S14P [K02954]
* rpsO (SWFP_9271): SSU ribosomal protein S15P [K02956]
* rpsP (SWFP_0271): SSU ribosomal protein S16P [K02959]
* rpsQ (SWFP_5651): SSU ribosomal protein S17P [K02961]
* rpsR (SWFP_8821): SSU ribosomal protein S18 [K02963]
* rpsS (SWFP_5701): SSU ribosomal protein S19P [K02965]
* rpsT (SWFP_6661): SSU ribosomal protein S20P [K02968]
* rpsU (SWFP_3681): SSU ribosomal protein S21P [K02970]
* rplA (SWFP_3371): LSU ribosomal protein L1P [K02863]
* rplB (SWFP_5711): LSU ribosomal protein L2P [K02886]
* rplC (SWFP_5741): LSU ribosomal protein L3P [K02906]
* rplD (SWFP_5731): LSU ribosomal protein L1E [K02926]
* rplE (SWFP_5621): LSU ribosomal protein L5P [K02931]
* rplF (SWFP_5601): LSU ribosomal protein L6P [K02933]
* rplL (SWFP_3351): LSU ribosomal protein L12P (L7/L12) [K02935]
* rplI (SWFP_8831): LSU ribosomal protein L9 [K02939]
* rplJ (SWFP_3361): LSU ribosomal protein L10P [K02864]
* rplK (SWFP_3381): LSU ribosomal protein L11P [K02867]
* rplM (SWFP_1311): LSU ribosomal protein L13P [K02871]
* rplN (SWFP_5641): LSU ribosomal protein L14P [K02874]
* rplO (SWFP_5571): LSU ribosomal protein L15P [K02876]
* rplP (SWFP_5671): LSU ribosomal protein L16P [K02878]
* rplQ (SWFP_5521): LSU ribosomal protein L17P [K02879]
* rplR (SWFP_5591): LSU ribosomal protein L18P [K02881]
* rplS (SWFP_0291): LSU ribosomal protein L19P [K02884]
* rplT (SWFP_9181): LSU ribosomal protein L20P [K02887]
* rplU (SWFP_4511): LSU ribosomal protein L21P [K02888]
* rplV (SWFP_5691): LSU ribosomal protein L22P [K02890]
* rplW (SWFP_5721): LSU ribosomal protein L23P [K02892]
* rplX (SWFP_5631): LSU ribosomal protein L24P [K02895]
* rplY (SWFP_8791): LSU ribosomal protein L25 [K02897]
* rpmA (SWFP_4501): LSU ribosomal protein L27P [K02899]
* rpmB (SWFP_0921): LSU ribosomal protein L28P [K02902]
* rpmC (SWFP_5661): LSU ribosomal protein L29P [K02904]
* rpmE (SWFP_0231): LSU ribosomal protein L31P [K02909]
* rpmF (SWFP_8911): LSU ribosomal protein L32 [K02911]
* rpmG (SWFP_1601): LSU ribosomal protein L33P [K02913]
* rnpA_1 (SWFP_8621): ribonuclease P protein component [K02914]
* rpmI (SWFP_9171): LSU ribosomal protein L35P [K02916]
* rpmJ (SWFP_8631): LSU ribosomal protein L36P [K02919]
* SWFP_8071: 16S small subunit ribosomal RNA [K01977]
* SWFP_8211: 16S small subunit ribosomal RNA [K01977]
* SWFP_8081: 23S large subunit ribosomal RNA [K01980]
* SWFP_8221: 23S large subunit ribosomal RNA [K01980]
* 5S_rRNA (SWFP_8091): 5S ribosomal RNA [K01985]
* 5S_rRNA (SWFP_8231): 5S ribosomal RNA [K01985]
